AGORA 1.03 Blautia producta DSM 2950, a genome-scale metabolic model of Blautia producta DSM 2950: subsystems with one or two reactions

Aminobenzoate degradation
- 4-nitrophenyl phosphate(2-) + H2O -> H+ + phosphate + 4-Hydroxynitrobenzene, p-Nitrophenol in the cytosol. 4-Nitrophenyl phosphate phosphohydrolase, encoded by g.29565.CDS.891.

beta-Alanine metabolism
- 4-Aminobutanal + H2O + NAD+ -> 4-Aminobutanoate + 2 H+ + NADH in the cytosol. Aminobutyraldehyde Dehydrogenase (EC 1.2.1.-, 1.2.1.19, 1.2.1.3), encoded by g.29565.CDS.1960.
- 4-Aminobutanal + H2O + NADP+ <-> 4-Aminobutanoate + 2 H+ + NADPH in the cytosol. 4-Aminobutyraldehyde:nad[c]+ oxidoreductase, encoded by g.29565.CDS.1960.

Phosphonate and phosphinate metabolism
- (2-Aminoethyl)phosphonate + pyruvate -> L-alanine + Phosphonoacetaldehyde in the cytosol. 2 aminoethylphosphonate pyruvate transaminase, encoded by g.29565.CDS.4670.

Glutathione metabolism
- L-cysteinylglycine + H2O -> L-cysteine + Glycine in the cytosol. Alanyl Aminopeptidase (Cys-Gly) (EC 3.4.11.1, 3.4.11.2, 3.4.11.23), encoded by (g.29565.CDS.3968 or g.29565.CDS.4711) or (g.29565.CDS.5415 or g.29565.CDS.3708) or g.29565.CDS.3227.
- L-cysteinylglycine + L-glutamate(1-) -> Reduced glutathione + H2O in the cytosol. Gamma-glutamyltransferase, no gene assigned.

Ascorbate and aldarate metabolism
- L-ascorbate-6-phosphate + H2O -> 3-keto-L-gulonate-6-phosphate + H+ in the cytosol. L-ascorbate 6-phosphate lactonase (EC 3.1.1, 3.1.1.-), encoded by g.29565.CDS.5637.

Benzoate degradation
- 2-Carboxy-2,5-dihydro-5-oxofuran-2-acetate + H+ -> 5-Oxo-4,5-dihydrofuran-2-acetate + CO2 in the cytosol. 4-carboxymuconolactone decarboxylase (EC 4.1.1.44), encoded by g.29565.CDS.869 or g.29565.CDS.632.

Methane metabolism
- CoM-S-S-CoB + Dihydromethanophenazine <-> Coenzyme B + Coenzyme M + Methanophenazine in the cytosol. Coenzyme B:coenzyme M:methanophenazine oxidoreductase, encoded by g.29565.CDS.1500 or g.29565.CDS.1547 or g.29565.CDS.1711.

Nucleotide sugar metabolism
- dTTP + D-Glucose 1-phosphate + H+ -> dTDP-glucose(2-) + Diphosphate in the cytosol. Glucose-1-Phosphate Thymidylyltransferase (EC 2.7.7.24), encoded by g.29565.CDS.3581.
- dTDP-glucose(2-) -> dTDP-4-dehydro-6-deoxy-alpha-D-glucose(2-) + H2O in the cytosol. DTDPglucose 4, 6-Dehydratase (EC 4.2.1.46), encoded by g.29565.CDS.2627 or g.29565.CDS.3785.

tRNA Charging
- L-Glutamyl-tRNA(Glu) + H+ + NADPH -> L-Glutamate 1-semialdehyde + NADP+ + tRNA (Glu) in the cytosol. glutamyl-tRNA reductase (EC 1.2.1.70), encoded by g.29565.CDS.3611.
- ATP + L-glutamate(1-) + tRNA (Glu) -> AMP + L-Glutamyl-tRNA(Glu) + Diphosphate in the cytosol. Glutamyl-tRNA synthetase (EC 6.1.1, 6.1.1.17, 6.1.1.24), encoded by g.29565.CDS.4669.

Tetrahydrobiopterin metabolism
- GTP + H2O -> 7,8-dihydroneopterin 3-triphosphate(4-) + Formate + H+ in the cytosol. GTP Cyclohydrolase I (EC 3.5.4.16), encoded by g.29565.CDS.2568.

Miscellaneous
- CO2 + H2O <-> H+ + Bicarbonate in the cytosol. Carboxylic Acid Dissociation, no gene assigned.

Squalene and cholesterol synthesis
- CoA + H+ + Hydroxymethylglutaryl-CoA <-> Acetoacetyl-CoA + Acetyl-CoA + H2O in the cytosol. Hydroxymethylglutaryl CoA synthase (EC 2.3.3.10), encoded by g.29565.CDS.380.
- Isopentenyl diphosphate <-> Dimethylallyl diphosphate in the cytosol. Isopentenyl-Diphosphate D-Isomerase (EC 5.3.3.2), encoded by g.29565.CDS.1966.

Biosynthesis of siderophore group nonribosomal peptides
- H2O + Isochorismate -> 2,3-Dihydro-2,3-dihydroxybenzoate + pyruvate in the cytosol. isochorismatase (EC 3.3.2.1), encoded by g.29565.CDS.3530.
- Isochorismate -> pyruvate + Salicylic acid, o-Hydroxybenzoic acid in the cytosol. Isochorismate pyruvate-lyase (salicylate-forming), encoded by g.29565.CDS.2340.

Naphthalene degradation
- 2-Methylnaphthalene + Fumarate -> Naphthyl-2-methyl-succinic acid in the cytosol. Spore photoproduct lyase (EC 4.1.99.-), encoded by g.29565.CDS.2340.

Aminophosphonate metabolism
- H2O + Phosphonoacetaldehyde -> acetaldehyde + phosphate in the cytosol. phosphonoacetaldehyde hydrolase, encoded by g.29565.CDS.4809.

Oxidative phosphorylation
- H2O + Diphosphate -> H+ + 2 phosphate in the cytosol. Inorganic Diphosphatase (EC 3.6.1.1), encoded by g.29565.CDS.4877.

Selenoamino acid metabolism
- ATP + H2O + Selenide -> AMP + phosphate + Selenophosphate in the cytosol. Selenophosphate Synthase (EC 2.7.9.3), encoded by g.29565.CDS.5099.

Others
- H2O + Peptide-L-methionine + Oxidized thioredoxin <-> Peptide-L-methionine (R)-S-oxide + Reduced thioredoxin in the cytosol. Peptide-methionine thioredoxin-disulfide S-oxidoreductase, encoded by g.29565.CDS.3629.

Sulfur metabolism
- H+ + NADPH + Oxidized thioredoxin <-> NADP+ + Reduced thioredoxin in the cytosol. Thioredoxin reductase (EC 1.8.1.9), encoded by g.29565.CDS.2665 or g.29565.CDS.4110 or g.29565.CDS.202 or g.29565.CDS.4307.